One subsystem of iCG875 (xueliang20/MPECMM), a genome-scale metabolic model of Corynebacterium glutamicum ATCC 13032: 13 reactions.
The model file names no subsystems; reactions are grouped by the subsystem or pathway that their identifiers have in BiGG, VMH, KEGG or MetaCyc, so a group may be only a fragment of its pathway.

reaction | equation | compartment | EC | gene rule | PMID
Aldehyde dehydrogenase (pristanal, NAD) | pristanal + NAD+ + H2O <-> NADH + prist + H+ | cytosol | - | - | -
1-Phosphatidyl_D-myo-inositol inositolphosphohydrolase | H2O + ptd1ino160 -> 12dgr160 + H+ + 1D-myo-Inositol 1-phosphate | cytosol | - | - | -
Fatty acid oxidation | ATP + 9 CoA + 7 FAD + 8 H2O + 8 NAD+ + octadecenoate (n-C18:1) -> 9 Acetyl-CoA + AMP + 7 FADH2 + 8 H+ + 8 NADH + Diphosphate | cytosol | - | - | -
Fatty acid synthase n C80 lumped reaction | Acetyl-CoA + 8 H+ + 3 Malonyl-CoA + 6 NADPH -> 3 CO2 + 4 CoA + 2 H2O + 6 NADP+ + octanoate (n-C8:0) | cytosol | 2.3.1.85 | - | -
Fatty acid synthase n C100 | 3 H+ + Malonyl-CoA + 2 NADPH + octanoate (n-C8:0) -> CO2 + CoA + Decanoate (n-C10:0) + H2O + 2 NADP+ | cytosol | 2.3.1.85 | - | -
Fatty acid synthase n C120 | Decanoate (n-C10:0) + 3 H+ + Malonyl-CoA + 2 NADPH -> CO2 + CoA + Dodecanoate (n-C12:0) + H2O + 2 NADP+ | cytosol | 2.3.1.85 | - | -
Fatty acid synthase n C140 | Dodecanoate (n-C12:0) + 3 H+ + Malonyl-CoA + 2 NADPH -> CO2 + CoA + H2O + 2 NADP+ + tetradecanoate (n-C14:0) | cytosol | 2.3.1.85 | - | -
Fatty acid synthase n C160 | 3 H+ + Malonyl-CoA + 2 NADPH + tetradecanoate (n-C14:0) -> CO2 + CoA + H2O + Hexadecanoate (n-C16:0) + 2 NADP+ | cytosol | 2.3.1.85 | - | -
Fatty acid synthase n C180 | 3 H+ + Hexadecanoate (n-C16:0) + Malonyl-CoA + 2 NADPH -> CO2 + CoA + H2O + 2 NADP+ + octadecanoate (n-C18:0) | cytosol | 2.3.1.85 | - | -
Fatty acid oxidation (octadecanoate) | ATP + 9 CoA + 8 FAD + 8 H2O + 8 NAD+ + octadecanoate (n-C18:0) -> 9 Acetyl-CoA + AMP + 8 FADH2 + 8 H+ + 8 NADH + Diphosphate | cytosol | - | - | -
Fatty acid synthase n C181 | 4 H+ + Hexadecanoate (n-C16:0) + Malonyl-CoA + 3 NADPH + O2 -> CO2 + CoA + 3 H2O + 3 NADP+ + octadecenoate (n-C18:1) | cytosol | - | - | -
Fatty acid synthase n C161 | 4 H+ + Malonyl-CoA + 3 NADPH + O2 + tetradecanoate (n-C14:0) -> CO2 + CoA + 3 H2O + Hexadecenoate (n-C16:1) + 3 NADP+ | cytosol | - | - | -
Fatty acid oxidation | ATP + 8 CoA + 6 FAD + 7 H2O + Hexadecenoate (n-C16:1) + 7 NAD+ -> 8 Acetyl-CoA + AMP + 6 FADH2 + 7 H+ + 7 NADH + Diphosphate | cytosol | - | - | -

Subsystem: Fatty Acid Metabolism